One subsystem of SGB_006 (petemeng/metagenomics-best-practices), a genome-scale metabolic model of an organism or community that the file does not name: 4 reactions and 3 genes.

1. Glycolate:NAD+ oxidoreductase, EC 1.1.1.29
   NAD + Glycolate → H+ + NADH + Glyoxalate  (cytosol)
   Genes: SGB_006__k141_3735_2

2. acetyl-CoA:glyoxylate C-acetyltransferase (thioester-hydrolysing, carboxymethyl-forming), EC 2.3.3.9
   H2O + Acetyl-CoA + Glyoxalate → H+ + CoA + L-Malate  (cytosol)
   Genes: SGB_006__k141_8032_1

3. D-Glycerate:NAD+ 2-oxidoreductase, EC 1.1.1.81
   NAD + Glycerate ⇌ H+ + NADH + Hydroxypyruvate  (cytosol)
   Genes: SGB_006__k141_3735_2

4. D-Xylonate hydro-lyase, EC 4.2.1.82
   D-Xylonate → H2O + 2-Dehydro-3-deoxy-D-xylonate  (cytosol)
   Genes: SGB_006__k141_46471_1

Subsystem: D-xylose degradation IV